Astrocyte with PAP GSMM (SchroederLabWSU/ecMMU1868-TPS): Fatty acid synthesis (part 5 of 9)
Organism: Mus musculus
1091 reactions and 60 genes.

587. Long-Chain-Fatty-Acid Coenzyme A Ligase (HMR_0393_EXP_4)
   12Z,15Z,18Z,21Z-Tetracosatetraenoic Acid + Adenosine Triphosphate + Coenzyme A + 9.67121 prot_Q2XU92 => 12Z,15Z,18Z,21Z-Tetracosatetraenoyl Coenzyme A + Adenosine Monophosphate + Diphosphate  (cytoplasm)
   Genes: Acsbg2

588. Long-Chain-Fatty-Acid Coenzyme A Ligase (HMR_0393_EXP_5)
   12Z,15Z,18Z,21Z-Tetracosatetraenoic Acid + Adenosine Triphosphate + Coenzyme A + 3.70491 prot_O35488 => 12Z,15Z,18Z,21Z-Tetracosatetraenoyl Coenzyme A + Adenosine Monophosphate + Diphosphate  (cytoplasm)
   Genes: Slc27a2

589. Long-Chain-Fatty-Acid Coenzyme A Ligase (HMR_0393_EXP_6)
   12Z,15Z,18Z,21Z-Tetracosatetraenoic Acid + Adenosine Triphosphate + Coenzyme A + 0.00151309 prot_A0A1B0GRS8 => 12Z,15Z,18Z,21Z-Tetracosatetraenoyl Coenzyme A + Adenosine Monophosphate + Diphosphate  (cytoplasm)
   Genes: Acsl1

590. Long-Chain-Fatty-Acid Coenzyme A Ligase (HMR_0393_EXP_7)
   12Z,15Z,18Z,21Z-Tetracosatetraenoic Acid + Adenosine Triphosphate + Coenzyme A + 2.15188 prot_B1ARG5 => 12Z,15Z,18Z,21Z-Tetracosatetraenoyl Coenzyme A + Adenosine Monophosphate + Diphosphate  (cytoplasm)
   Genes: Acsl6

591. Long-Chain-Fatty-Acid Coenzyme A Ligase (HMR_0393_EXP_8)
   12Z,15Z,18Z,21Z-Tetracosatetraenoic Acid + Adenosine Triphosphate + Coenzyme A + 2184.88 prot_A0A286YCF3 => 12Z,15Z,18Z,21Z-Tetracosatetraenoyl Coenzyme A + Adenosine Monophosphate + Diphosphate  (cytoplasm)
   Genes: Acsl5

592. Long-Chain-Fatty-Acid Coenzyme A Ligase (HMR_0429_EXP_1)
   11Z,14Z-Eicosadienoic Acid + Adenosine Triphosphate + Coenzyme A + 1.50764 prot_Q9QUJ7 => (11Z,14Z)-Icosadienoyl Coenzyme A + Adenosine Monophosphate + Diphosphate  (cytoplasm)
   Genes: Acsl4

593. Very-Long-Chain 3-Oxoacyl Coenzyme A Synthase (HMR_2433_EXP_1)
   (11Z,14Z)-Icosadienoyl Coenzyme A + Proton + Malonyl Coenzyme A + 0.533462 prot_D3Z136 => 3-Oxodocasa-Cis,Cis-13,16-Dienoyl Coenzyme A + Carbon Dioxide + Coenzyme A  (cytoplasm)
   Genes: Elovl5

594. Very-Long-Chain 3-Oxoacyl Coenzyme A Reductase (HMR_2434)
   3-Oxodocasa-Cis,Cis-13,16-Dienoyl Coenzyme A + Proton + Nicotinamide Adenine Dinucleotide Phosphate - Reduced + 0.767342 prot_O70503 => (3S)-Hydroxy-Docasa-Cis,Cis-13,16-Dienoyl Coenzyme A + Nicotinamide Adenine Dinucleotide Phosphate  (cytoplasm)
   Genes: Hsd17b12

595. Very-Long-Chain (3R)-3-Hydroxyacyl Coenzyme A Dehydratase (HMR_2435_EXP_1)
   (3S)-Hydroxy-Docasa-Cis,Cis-13,16-Dienoyl Coenzyme A + 1.27456e-05 prot_Q8K2C9 => Trans,Cis,Cis-2,13,16-Docasatrienoyl Coenzyme A + Water  (cytoplasm)
   Genes: Hacd3

596. Very-Long-Chain Enoyl Coenzyme A Reductase (HMR_2436_EXP_1)
   Trans,Cis,Cis-2,13,16-Docasatrienoyl Coenzyme A + Proton + Nicotinamide Adenine Dinucleotide Phosphate - Reduced + 196.451 prot_Q14C44 => 13Z,16Z-Docosadienoyl Coenzyme A + Nicotinamide Adenine Dinucleotide Phosphate  (cytoplasm)
   Genes: Tecr

597. Very-Long-Chain Enoyl Coenzyme A Reductase (HMR_2436_EXP_2)
   Trans,Cis,Cis-2,13,16-Docasatrienoyl Coenzyme A + Proton + Nicotinamide Adenine Dinucleotide Phosphate - Reduced + 17.0749 prot_F6V7S2 => 13Z,16Z-Docosadienoyl Coenzyme A + Nicotinamide Adenine Dinucleotide Phosphate  (cytoplasm)
   Genes: Tecrl

598. Very-Long-Chain (3R)-3-Hydroxyacyl Coenzyme A Dehydratase (HMR_2435_EXP_2)
   (3S)-Hydroxy-Docasa-Cis,Cis-13,16-Dienoyl Coenzyme A + 3.35934e-06 prot_Q9CQJ1 => Trans,Cis,Cis-2,13,16-Docasatrienoyl Coenzyme A + Water  (cytoplasm)
   Genes: Higd2a

599. Very-Long-Chain (3R)-3-Hydroxyacyl Coenzyme A Dehydratase (HMR_2435_EXP_3)
   (3S)-Hydroxy-Docasa-Cis,Cis-13,16-Dienoyl Coenzyme A + 5.52187e-06 prot_A2AQ81 => Trans,Cis,Cis-2,13,16-Docasatrienoyl Coenzyme A + Water  (cytoplasm)
   Genes: Hacd1

600. Very-Long-Chain (3R)-3-Hydroxyacyl Coenzyme A Dehydratase (HMR_2435_EXP_4)
   (3S)-Hydroxy-Docasa-Cis,Cis-13,16-Dienoyl Coenzyme A + 8.04817e-06 prot_A2AKM2 => Trans,Cis,Cis-2,13,16-Docasatrienoyl Coenzyme A + Water  (cytoplasm)
   Genes: Hacd4

601. Very-Long-Chain (3R)-3-Hydroxyacyl Coenzyme A Dehydratase (HMR_2435_EXP_5)
   (3S)-Hydroxy-Docasa-Cis,Cis-13,16-Dienoyl Coenzyme A + 8.39303e-06 prot_Q9D3B1 => Trans,Cis,Cis-2,13,16-Docasatrienoyl Coenzyme A + Water  (cytoplasm)
   Genes: Hacd2

602. Very-Long-Chain 3-Oxoacyl Coenzyme A Synthase (HMR_2433_EXP_2)
   (11Z,14Z)-Icosadienoyl Coenzyme A + Proton + Malonyl Coenzyme A + 0.330225 prot_Q4V9V3 => 3-Oxodocasa-Cis,Cis-13,16-Dienoyl Coenzyme A + Carbon Dioxide + Coenzyme A  (cytoplasm)
   Genes: Elovl1

603. Very-Long-Chain 3-Oxoacyl Coenzyme A Synthase (HMR_2433_EXP_3)
   (11Z,14Z)-Icosadienoyl Coenzyme A + Proton + Malonyl Coenzyme A + 5.88914 prot_V9GXI2 => 3-Oxodocasa-Cis,Cis-13,16-Dienoyl Coenzyme A + Carbon Dioxide + Coenzyme A  (cytoplasm)
   Genes: Elovl4

604. Very-Long-Chain 3-Oxoacyl Coenzyme A Synthase (HMR_2433_EXP_4)
   (11Z,14Z)-Icosadienoyl Coenzyme A + Proton + Malonyl Coenzyme A + 1.28388 prot_A0A498WFQ4 => 3-Oxodocasa-Cis,Cis-13,16-Dienoyl Coenzyme A + Carbon Dioxide + Coenzyme A  (cytoplasm)
   Genes: Elovl3

605. Very-Long-Chain 3-Oxoacyl Coenzyme A Synthase (HMR_2433_EXP_5)
   (11Z,14Z)-Icosadienoyl Coenzyme A + Proton + Malonyl Coenzyme A + 49.8912 prot_Q9D2Y9 => 3-Oxodocasa-Cis,Cis-13,16-Dienoyl Coenzyme A + Carbon Dioxide + Coenzyme A  (cytoplasm)
   Genes: Elovl7

606. Very-Long-Chain 3-Oxoacyl Coenzyme A Synthase (HMR_2433_EXP_6)
   (11Z,14Z)-Icosadienoyl Coenzyme A + Proton + Malonyl Coenzyme A + 126.465 prot_A0A0G2JGX5 => 3-Oxodocasa-Cis,Cis-13,16-Dienoyl Coenzyme A + Carbon Dioxide + Coenzyme A  (cytoplasm)
   Genes: Elovl6

607. Very-Long-Chain 3-Oxoacyl Coenzyme A Synthase (HMR_2433_EXP_7)
   (11Z,14Z)-Icosadienoyl Coenzyme A + Proton + Malonyl Coenzyme A + 1.59537 prot_A0A0R4J1P7 => 3-Oxodocasa-Cis,Cis-13,16-Dienoyl Coenzyme A + Carbon Dioxide + Coenzyme A  (cytoplasm)
   Genes: Elovl2

608. Long-Chain-Fatty-Acid Coenzyme A Ligase (HMR_0429_EXP_2)
   11Z,14Z-Eicosadienoic Acid + Adenosine Triphosphate + Coenzyme A + 386.645 prot_D3YZ56 => (11Z,14Z)-Icosadienoyl Coenzyme A + Adenosine Monophosphate + Diphosphate  (cytoplasm)
   Genes: Acsbg1

609. Long-Chain-Fatty-Acid Coenzyme A Ligase (HMR_0429_EXP_3)
   11Z,14Z-Eicosadienoic Acid + Adenosine Triphosphate + Coenzyme A + 8.35428 prot_D3Z4I4 => (11Z,14Z)-Icosadienoyl Coenzyme A + Adenosine Monophosphate + Diphosphate  (cytoplasm)
   Genes: Acsl3

610. Long-Chain-Fatty-Acid Coenzyme A Ligase (HMR_0429_EXP_4)
   11Z,14Z-Eicosadienoic Acid + Adenosine Triphosphate + Coenzyme A + 12.6527 prot_Q2XU92 => (11Z,14Z)-Icosadienoyl Coenzyme A + Adenosine Monophosphate + Diphosphate  (cytoplasm)
   Genes: Acsbg2

611. Long-Chain-Fatty-Acid Coenzyme A Ligase (HMR_0429_EXP_5)
   11Z,14Z-Eicosadienoic Acid + Adenosine Triphosphate + Coenzyme A + 4.91815 prot_O35488 => (11Z,14Z)-Icosadienoyl Coenzyme A + Adenosine Monophosphate + Diphosphate  (cytoplasm)
   Genes: Slc27a2

612. Long-Chain-Fatty-Acid Coenzyme A Ligase (HMR_0429_EXP_6)
   11Z,14Z-Eicosadienoic Acid + Adenosine Triphosphate + Coenzyme A + 0.00151309 prot_A0A1B0GRS8 => (11Z,14Z)-Icosadienoyl Coenzyme A + Adenosine Monophosphate + Diphosphate  (cytoplasm)
   Genes: Acsl1

613. Long-Chain-Fatty-Acid Coenzyme A Ligase (HMR_0429_EXP_7)
   11Z,14Z-Eicosadienoic Acid + Adenosine Triphosphate + Coenzyme A + 7.79673 prot_B1ARG5 => (11Z,14Z)-Icosadienoyl Coenzyme A + Adenosine Monophosphate + Diphosphate  (cytoplasm)
   Genes: Acsl6

614. Long-Chain-Fatty-Acid Coenzyme A Ligase (HMR_0429_EXP_8)
   11Z,14Z-Eicosadienoic Acid + Adenosine Triphosphate + Coenzyme A + 2457.99 prot_A0A286YCF3 => (11Z,14Z)-Icosadienoyl Coenzyme A + Adenosine Monophosphate + Diphosphate  (cytoplasm)
   Genes: Acsl5

615. Long-Chain-Fatty-Acid Coenzyme A Ligase (HMR_0433_EXP_1)
   13Z,16Z-Docosadienoic Acid + Adenosine Triphosphate + Coenzyme A + 1.50764 prot_Q9QUJ7 => 13Z,16Z-Docosadienoyl Coenzyme A + Adenosine Monophosphate + Diphosphate  (cytoplasm)
   Genes: Acsl4

616. Long-Chain-Fatty-Acid Coenzyme A Ligase (HMR_0433_EXP_2)
   13Z,16Z-Docosadienoic Acid + Adenosine Triphosphate + Coenzyme A + 386.645 prot_D3YZ56 => 13Z,16Z-Docosadienoyl Coenzyme A + Adenosine Monophosphate + Diphosphate  (cytoplasm)
   Genes: Acsbg1

617. Long-Chain-Fatty-Acid Coenzyme A Ligase (HMR_0433_EXP_3)
   13Z,16Z-Docosadienoic Acid + Adenosine Triphosphate + Coenzyme A + 9.04839 prot_D3Z4I4 => 13Z,16Z-Docosadienoyl Coenzyme A + Adenosine Monophosphate + Diphosphate  (cytoplasm)
   Genes: Acsl3

618. Long-Chain-Fatty-Acid Coenzyme A Ligase (HMR_0433_EXP_4)
   13Z,16Z-Docosadienoic Acid + Adenosine Triphosphate + Coenzyme A + 12.344 prot_Q2XU92 => 13Z,16Z-Docosadienoyl Coenzyme A + Adenosine Monophosphate + Diphosphate  (cytoplasm)
   Genes: Acsbg2

619. Long-Chain-Fatty-Acid Coenzyme A Ligase (HMR_0433_EXP_5)
   13Z,16Z-Docosadienoic Acid + Adenosine Triphosphate + Coenzyme A + 5.04031 prot_O35488 => 13Z,16Z-Docosadienoyl Coenzyme A + Adenosine Monophosphate + Diphosphate  (cytoplasm)
   Genes: Slc27a2

620. Long-Chain-Fatty-Acid Coenzyme A Ligase (HMR_0433_EXP_6)
   13Z,16Z-Docosadienoic Acid + Adenosine Triphosphate + Coenzyme A + 0.00151309 prot_A0A1B0GRS8 => 13Z,16Z-Docosadienoyl Coenzyme A + Adenosine Monophosphate + Diphosphate  (cytoplasm)
   Genes: Acsl1

621. Long-Chain-Fatty-Acid Coenzyme A Ligase (HMR_0433_EXP_7)
   13Z,16Z-Docosadienoic Acid + Adenosine Triphosphate + Coenzyme A + 9.34967 prot_B1ARG5 => 13Z,16Z-Docosadienoyl Coenzyme A + Adenosine Monophosphate + Diphosphate  (cytoplasm)
   Genes: Acsl6

622. Long-Chain-Fatty-Acid Coenzyme A Ligase (HMR_0433_EXP_8)
   13Z,16Z-Docosadienoic Acid + Adenosine Triphosphate + Coenzyme A + 2457.99 prot_A0A286YCF3 => 13Z,16Z-Docosadienoyl Coenzyme A + Adenosine Monophosphate + Diphosphate  (cytoplasm)
   Genes: Acsl5

623. Long-Chain-Fatty-Acid Coenzyme A Ligase (HMR_0437_EXP_1)
   10Z,13Z,16Z-Docosatriynoic Acid + Adenosine Triphosphate + Coenzyme A + 1.50764 prot_Q9QUJ7 => 10Z,13Z,16Z-Docosatrienoyl Coenzyme A + Adenosine Monophosphate + Diphosphate  (cytoplasm)
   Genes: Acsl4

624. Long-Chain-Fatty-Acid Coenzyme A Ligase (HMR_0437_EXP_2)
   10Z,13Z,16Z-Docosatriynoic Acid + Adenosine Triphosphate + Coenzyme A + 386.645 prot_D3YZ56 => 10Z,13Z,16Z-Docosatrienoyl Coenzyme A + Adenosine Monophosphate + Diphosphate  (cytoplasm)
   Genes: Acsbg1

625. Long-Chain-Fatty-Acid Coenzyme A Ligase (HMR_0437_EXP_3)
   10Z,13Z,16Z-Docosatriynoic Acid + Adenosine Triphosphate + Coenzyme A + 14.3669 prot_D3Z4I4 => 10Z,13Z,16Z-Docosatrienoyl Coenzyme A + Adenosine Monophosphate + Diphosphate  (cytoplasm)
   Genes: Acsl3

626. Long-Chain-Fatty-Acid Coenzyme A Ligase (HMR_0437_EXP_4)
   10Z,13Z,16Z-Docosatriynoic Acid + Adenosine Triphosphate + Coenzyme A + 18.044 prot_Q2XU92 => 10Z,13Z,16Z-Docosatrienoyl Coenzyme A + Adenosine Monophosphate + Diphosphate  (cytoplasm)
   Genes: Acsbg2

627. Long-Chain-Fatty-Acid Coenzyme A Ligase (HMR_0437_EXP_5)
   10Z,13Z,16Z-Docosatriynoic Acid + Adenosine Triphosphate + Coenzyme A + 5.5421 prot_O35488 => 10Z,13Z,16Z-Docosatrienoyl Coenzyme A + Adenosine Monophosphate + Diphosphate  (cytoplasm)
   Genes: Slc27a2

628. Long-Chain-Fatty-Acid Coenzyme A Ligase (HMR_0437_EXP_6)
   10Z,13Z,16Z-Docosatriynoic Acid + Adenosine Triphosphate + Coenzyme A + 0.00151309 prot_A0A1B0GRS8 => 10Z,13Z,16Z-Docosatrienoyl Coenzyme A + Adenosine Monophosphate + Diphosphate  (cytoplasm)
   Genes: Acsl1

629. Long-Chain-Fatty-Acid Coenzyme A Ligase (HMR_0437_EXP_7)
   10Z,13Z,16Z-Docosatriynoic Acid + Adenosine Triphosphate + Coenzyme A + 9.34967 prot_B1ARG5 => 10Z,13Z,16Z-Docosatrienoyl Coenzyme A + Adenosine Monophosphate + Diphosphate  (cytoplasm)
   Genes: Acsl6

630. Long-Chain-Fatty-Acid Coenzyme A Ligase (HMR_0437_EXP_8)
   10Z,13Z,16Z-Docosatriynoic Acid + Adenosine Triphosphate + Coenzyme A + 2457.99 prot_A0A286YCF3 => 10Z,13Z,16Z-Docosatrienoyl Coenzyme A + Adenosine Monophosphate + Diphosphate  (cytoplasm)
   Genes: Acsl5

631. Very-Long-Chain 3-Oxoacyl Coenzyme A Synthase (HMR_2259_EXP_1)
   Proton + Heptadecanoyl Coenzyme A + Malonyl Coenzyme A + 0.191526 prot_D3Z136 => 3-Oxononadecanoyl Coenzyme A + Carbon Dioxide + Coenzyme A  (cytoplasm)
   Genes: Elovl5

632. Very-Long-Chain 3-Oxoacyl Coenzyme A Reductase (HMR_2260)
   3-Oxononadecanoyl Coenzyme A + Proton + Nicotinamide Adenine Dinucleotide Phosphate - Reduced + 0.767342 prot_O70503 => 3-Hydroxynonadecanoyl Coenzyme A + Nicotinamide Adenine Dinucleotide Phosphate  (cytoplasm)
   Genes: Hsd17b12

633. Very-Long-Chain (3R)-3-Hydroxyacyl Coenzyme A Dehydratase (HMR_2261_EXP_1)
   3-Hydroxynonadecanoyl Coenzyme A + 1.27456e-05 prot_Q8K2C9 => (2E)-Nonadecenoyl Coenzyme A + Water  (cytoplasm)
   Genes: Hacd3

634. Very-Long-Chain Enoyl Coenzyme A Reductase (HMR_2262_EXP_1)
   (2E)-Nonadecenoyl Coenzyme A + Proton + Nicotinamide Adenine Dinucleotide Phosphate - Reduced + 196.451 prot_Q14C44 => Nonadecanoyl Coenzyme A + Nicotinamide Adenine Dinucleotide Phosphate  (cytoplasm)
   Genes: Tecr

635. Very-Long-Chain Enoyl Coenzyme A Reductase (HMR_2262_EXP_2)
   (2E)-Nonadecenoyl Coenzyme A + Proton + Nicotinamide Adenine Dinucleotide Phosphate - Reduced + 17.0749 prot_F6V7S2 => Nonadecanoyl Coenzyme A + Nicotinamide Adenine Dinucleotide Phosphate  (cytoplasm)
   Genes: Tecrl

636. Very-Long-Chain (3R)-3-Hydroxyacyl Coenzyme A Dehydratase (HMR_2261_EXP_2)
   3-Hydroxynonadecanoyl Coenzyme A + 3.35934e-06 prot_Q9CQJ1 => (2E)-Nonadecenoyl Coenzyme A + Water  (cytoplasm)
   Genes: Higd2a

637. Very-Long-Chain (3R)-3-Hydroxyacyl Coenzyme A Dehydratase (HMR_2261_EXP_3)
   3-Hydroxynonadecanoyl Coenzyme A + 5.52187e-06 prot_A2AQ81 => (2E)-Nonadecenoyl Coenzyme A + Water  (cytoplasm)
   Genes: Hacd1

638. Very-Long-Chain (3R)-3-Hydroxyacyl Coenzyme A Dehydratase (HMR_2261_EXP_4)
   3-Hydroxynonadecanoyl Coenzyme A + 8.04817e-06 prot_A2AKM2 => (2E)-Nonadecenoyl Coenzyme A + Water  (cytoplasm)
   Genes: Hacd4

639. Very-Long-Chain (3R)-3-Hydroxyacyl Coenzyme A Dehydratase (HMR_2261_EXP_5)
   3-Hydroxynonadecanoyl Coenzyme A + 8.39303e-06 prot_Q9D3B1 => (2E)-Nonadecenoyl Coenzyme A + Water  (cytoplasm)
   Genes: Hacd2

640. Very-Long-Chain 3-Oxoacyl Coenzyme A Synthase (HMR_2259_EXP_2)
   Proton + Heptadecanoyl Coenzyme A + Malonyl Coenzyme A + 0.330225 prot_Q4V9V3 => 3-Oxononadecanoyl Coenzyme A + Carbon Dioxide + Coenzyme A  (cytoplasm)
   Genes: Elovl1

641. Very-Long-Chain 3-Oxoacyl Coenzyme A Synthase (HMR_2259_EXP_3)
   Proton + Heptadecanoyl Coenzyme A + Malonyl Coenzyme A + 3.98932 prot_V9GXI2 => 3-Oxononadecanoyl Coenzyme A + Carbon Dioxide + Coenzyme A  (cytoplasm)
   Genes: Elovl4

642. Very-Long-Chain 3-Oxoacyl Coenzyme A Synthase (HMR_2259_EXP_4)
   Proton + Heptadecanoyl Coenzyme A + Malonyl Coenzyme A + 1.28388 prot_A0A498WFQ4 => 3-Oxononadecanoyl Coenzyme A + Carbon Dioxide + Coenzyme A  (cytoplasm)
   Genes: Elovl3

643. Very-Long-Chain 3-Oxoacyl Coenzyme A Synthase (HMR_2259_EXP_5)
   Proton + Heptadecanoyl Coenzyme A + Malonyl Coenzyme A + 24.4215 prot_Q9D2Y9 => 3-Oxononadecanoyl Coenzyme A + Carbon Dioxide + Coenzyme A  (cytoplasm)
   Genes: Elovl7

644. Very-Long-Chain 3-Oxoacyl Coenzyme A Synthase (HMR_2259_EXP_6)
   Proton + Heptadecanoyl Coenzyme A + Malonyl Coenzyme A + 57.8308 prot_A0A0G2JGX5 => 3-Oxononadecanoyl Coenzyme A + Carbon Dioxide + Coenzyme A  (cytoplasm)
   Genes: Elovl6

645. Very-Long-Chain 3-Oxoacyl Coenzyme A Synthase (HMR_2259_EXP_7)
   Proton + Heptadecanoyl Coenzyme A + Malonyl Coenzyme A + 0.643677 prot_A0A0R4J1P7 => 3-Oxononadecanoyl Coenzyme A + Carbon Dioxide + Coenzyme A  (cytoplasm)
   Genes: Elovl2

646. Stearoyl Coenzyme A 9-Desaturase (HMR_2288_EXP_1)
   Proton + Heptadecanoyl Coenzyme A + Nicotinamide Adenine Dinucleotide Phosphate - Reduced + Oxygen + 10428.4 prot_P13516 => 10Z-Heptadecenoyl Coenzyme A + 2 Water + Nicotinamide Adenine Dinucleotide Phosphate  (cytoplasm)
   Genes: Scd1

647. Stearoyl Coenzyme A 9-Desaturase (HMR_2288_EXP_2)
   Proton + Heptadecanoyl Coenzyme A + Nicotinamide Adenine Dinucleotide Phosphate - Reduced + Oxygen => 10Z-Heptadecenoyl Coenzyme A + 2 Water + Nicotinamide Adenine Dinucleotide Phosphate  (cytoplasm)
   Genes: Gm8091

648. Stearoyl Coenzyme A 9-Desaturase (HMR_2289_EXP_1)
   Proton + Heptadecanoyl Coenzyme A + Nicotinamide Adenine Dinucleotide Phosphate - Reduced + Oxygen + 10428.4 prot_P13516 => 9Z-Heptadecenoyl Coenzyme A + 2 Water + Nicotinamide Adenine Dinucleotide Phosphate  (cytoplasm)
   Genes: Scd1

649. Stearoyl Coenzyme A 9-Desaturase (HMR_2289_EXP_2)
   Proton + Heptadecanoyl Coenzyme A + Nicotinamide Adenine Dinucleotide Phosphate - Reduced + Oxygen => 9Z-Heptadecenoyl Coenzyme A + 2 Water + Nicotinamide Adenine Dinucleotide Phosphate  (cytoplasm)
   Genes: Gm8091

650. Linoleoyl Coenzyme A, Ferrocytochrome B5:Oxygen Oxidoreductase (6, 7 Cis-Dehydrogenating) (HMR_2368_EXP_1)
   Proton + Linoleic Coenzyme A + Nicotinamide Adenine Dinucleotide Phosphate - Reduced + Oxygen + 377.305 prot_F2WWK5 => 2 Water + Gamma-Linolenoyl Coenzyme A + Nicotinamide Adenine Dinucleotide Phosphate  (cytoplasm)
   Genes: Fads2

651. Linoleoyl Coenzyme A, Ferrocytochrome B5:Oxygen Oxidoreductase (6, 7 Cis-Dehydrogenating) (HMR_2368_EXP_2)
   Proton + Linoleic Coenzyme A + Nicotinamide Adenine Dinucleotide Phosphate - Reduced + Oxygen + 0.340733 prot_A0A494BAD7 => 2 Water + Gamma-Linolenoyl Coenzyme A + Nicotinamide Adenine Dinucleotide Phosphate  (cytoplasm)
   Genes: Fads1

652. Linoleoyl Coenzyme A, Ferrocytochrome B5:Oxygen Oxidoreductase (6, 7 Cis-Dehydrogenating) (HMR_2368_EXP_3)
   Proton + Linoleic Coenzyme A + Nicotinamide Adenine Dinucleotide Phosphate - Reduced + Oxygen + 8.27417 prot_Q3T9H9 => 2 Water + Gamma-Linolenoyl Coenzyme A + Nicotinamide Adenine Dinucleotide Phosphate  (cytoplasm)
   Genes: Fads3

653. HMR 2374 (HMR_2374)
   3-Oxo-Dihomo-Gama-Linolenoyl Coenzyme A + Proton + Nicotinamide Adenine Dinucleotide Phosphate - Reduced + 0.915963 prot_standard => 3(S)-Hydroxy-Dihomo-Gama-Linolenoyl Coenzyme A + Nicotinamide Adenine Dinucleotide Phosphate  (cytoplasm)

654. HMR 2376 (HMR_2376)
   3(S)-Hydroxy-Dihomo-Gama-Linolenoyl Coenzyme A + 0.915963 prot_standard => Trans-2-Cis,Cis,Cis-8,11,14-Eicosatetraenoyl Coenzyme A + Water  (cytoplasm)

655. HMR 2391 (HMR_2391)
   2E,7Z,10Z,13Z,16Z-Docosapentaenoyl Coenzyme A + Proton + Nicotinamide Adenine Dinucleotide Phosphate - Reduced + 0.915963 prot_standard => Adrenoyl Coenzyme A + Nicotinamide Adenine Dinucleotide Phosphate  (cytoplasm)

656. HMR 2403 (HMR_2403)
   Proton + Nicotinamide Adenine Dinucleotide Phosphate - Reduced + Oxygen + 0.915963 prot_standard + (9Z,12Z,15Z,18Z)-Tetracosatetraenoyl Coenzyme A => 2 Water + Nicotinamide Adenine Dinucleotide Phosphate + Tetracosa-6,9,12,15,18-All-Cis-Pentaenoyl Coenzyme A  (cytoplasm)

657. HMR 2472 (HMR_2472_EXP_1)
   Proton + Alpha-Linolenoyl Coenzyme A + Nicotinamide Adenine Dinucleotide Phosphate - Reduced + Oxygen + 377.305 prot_F2WWK5 => 2 Water + Nicotinamide Adenine Dinucleotide Phosphate + Stearidonoyl Coenzyme A  (cytoplasm)
   Genes: Fads2

658. HMR 2472 (HMR_2472_EXP_2)
   Proton + Alpha-Linolenoyl Coenzyme A + Nicotinamide Adenine Dinucleotide Phosphate - Reduced + Oxygen + 0.340733 prot_A0A494BAD7 => 2 Water + Nicotinamide Adenine Dinucleotide Phosphate + Stearidonoyl Coenzyme A  (cytoplasm)
   Genes: Fads1

659. HMR 2472 (HMR_2472_EXP_3)
   Proton + Alpha-Linolenoyl Coenzyme A + Nicotinamide Adenine Dinucleotide Phosphate - Reduced + Oxygen + 10.5786 prot_Q3T9H9 => 2 Water + Nicotinamide Adenine Dinucleotide Phosphate + Stearidonoyl Coenzyme A  (cytoplasm)
   Genes: Fads3

660. Very-Long-Chain 3-Oxoacyl Coenzyme A Synthase (HMR_2530_EXP_1)
   Proton + Alpha-Linolenoyl Coenzyme A + Malonyl Coenzyme A + 0.533462 prot_D3Z136 => 3-Oxoeicosa-Cis,Cis,Cis-11,14,17-Trienoyl Coenzyme A + Carbon Dioxide + Coenzyme A  (cytoplasm)
   Genes: Elovl5

661. Very-Long-Chain 3-Oxoacyl Coenzyme A Reductase (HMR_2533)
   3-Oxoeicosa-Cis,Cis,Cis-11,14,17-Trienoyl Coenzyme A + Proton + Nicotinamide Adenine Dinucleotide Phosphate - Reduced + 0.767342 prot_O70503 => (3S)-Hydroxy-Eicosa-Cis,Cis,Cis-11,14,17-Trienoyl Coenzyme A + Nicotinamide Adenine Dinucleotide Phosphate  (cytoplasm)
   Genes: Hsd17b12

662. Very-Long-Chain (3R)-3-Hydroxyacyl Coenzyme A Dehydratase (HMR_2535_EXP_1)
   (3S)-Hydroxy-Eicosa-Cis,Cis,Cis-11,14,17-Trienoyl Coenzyme A + 1.27456e-05 prot_Q8K2C9 => Trans,Cis,Cis,Cis-2,11,14,17-Eicosatetraenoyl Coenzyme A + Water  (cytoplasm)
   Genes: Hacd3

663. Very-Long-Chain Enoyl Coenzyme A Reductase (HMR_2537_EXP_1)
   Trans,Cis,Cis,Cis-2,11,14,17-Eicosatetraenoyl Coenzyme A + Proton + Nicotinamide Adenine Dinucleotide Phosphate - Reduced + 196.451 prot_Q14C44 => 11Z,14Z,17Z-Eicosatrienoyl Coenzyme A + Nicotinamide Adenine Dinucleotide Phosphate  (cytoplasm)
   Genes: Tecr

664. Very-Long-Chain Enoyl Coenzyme A Reductase (HMR_2537_EXP_2)
   Trans,Cis,Cis,Cis-2,11,14,17-Eicosatetraenoyl Coenzyme A + Proton + Nicotinamide Adenine Dinucleotide Phosphate - Reduced + 17.0749 prot_F6V7S2 => 11Z,14Z,17Z-Eicosatrienoyl Coenzyme A + Nicotinamide Adenine Dinucleotide Phosphate  (cytoplasm)
   Genes: Tecrl

665. Very-Long-Chain (3R)-3-Hydroxyacyl Coenzyme A Dehydratase (HMR_2535_EXP_2)
   (3S)-Hydroxy-Eicosa-Cis,Cis,Cis-11,14,17-Trienoyl Coenzyme A + 3.35934e-06 prot_Q9CQJ1 => Trans,Cis,Cis,Cis-2,11,14,17-Eicosatetraenoyl Coenzyme A + Water  (cytoplasm)
   Genes: Higd2a

666. Very-Long-Chain (3R)-3-Hydroxyacyl Coenzyme A Dehydratase (HMR_2535_EXP_3)
   (3S)-Hydroxy-Eicosa-Cis,Cis,Cis-11,14,17-Trienoyl Coenzyme A + 5.52187e-06 prot_A2AQ81 => Trans,Cis,Cis,Cis-2,11,14,17-Eicosatetraenoyl Coenzyme A + Water  (cytoplasm)
   Genes: Hacd1

667. Very-Long-Chain (3R)-3-Hydroxyacyl Coenzyme A Dehydratase (HMR_2535_EXP_4)
   (3S)-Hydroxy-Eicosa-Cis,Cis,Cis-11,14,17-Trienoyl Coenzyme A + 8.04817e-06 prot_A2AKM2 => Trans,Cis,Cis,Cis-2,11,14,17-Eicosatetraenoyl Coenzyme A + Water  (cytoplasm)
   Genes: Hacd4

668. Very-Long-Chain (3R)-3-Hydroxyacyl Coenzyme A Dehydratase (HMR_2535_EXP_5)
   (3S)-Hydroxy-Eicosa-Cis,Cis,Cis-11,14,17-Trienoyl Coenzyme A + 8.39303e-06 prot_Q9D3B1 => Trans,Cis,Cis,Cis-2,11,14,17-Eicosatetraenoyl Coenzyme A + Water  (cytoplasm)
   Genes: Hacd2

669. Very-Long-Chain 3-Oxoacyl Coenzyme A Synthase (HMR_2530_EXP_2)
   Proton + Alpha-Linolenoyl Coenzyme A + Malonyl Coenzyme A + 0.330225 prot_Q4V9V3 => 3-Oxoeicosa-Cis,Cis,Cis-11,14,17-Trienoyl Coenzyme A + Carbon Dioxide + Coenzyme A  (cytoplasm)
   Genes: Elovl1

670. Very-Long-Chain 3-Oxoacyl Coenzyme A Synthase (HMR_2530_EXP_3)
   Proton + Alpha-Linolenoyl Coenzyme A + Malonyl Coenzyme A + 5.88914 prot_V9GXI2 => 3-Oxoeicosa-Cis,Cis,Cis-11,14,17-Trienoyl Coenzyme A + Carbon Dioxide + Coenzyme A  (cytoplasm)
   Genes: Elovl4

671. Very-Long-Chain 3-Oxoacyl Coenzyme A Synthase (HMR_2530_EXP_4)
   Proton + Alpha-Linolenoyl Coenzyme A + Malonyl Coenzyme A + 1.28388 prot_A0A498WFQ4 => 3-Oxoeicosa-Cis,Cis,Cis-11,14,17-Trienoyl Coenzyme A + Carbon Dioxide + Coenzyme A  (cytoplasm)
   Genes: Elovl3

672. Very-Long-Chain 3-Oxoacyl Coenzyme A Synthase (HMR_2530_EXP_5)
   Proton + Alpha-Linolenoyl Coenzyme A + Malonyl Coenzyme A + 49.8912 prot_Q9D2Y9 => 3-Oxoeicosa-Cis,Cis,Cis-11,14,17-Trienoyl Coenzyme A + Carbon Dioxide + Coenzyme A  (cytoplasm)
   Genes: Elovl7

673. Very-Long-Chain 3-Oxoacyl Coenzyme A Synthase (HMR_2530_EXP_6)
   Proton + Alpha-Linolenoyl Coenzyme A + Malonyl Coenzyme A + 126.465 prot_A0A0G2JGX5 => 3-Oxoeicosa-Cis,Cis,Cis-11,14,17-Trienoyl Coenzyme A + Carbon Dioxide + Coenzyme A  (cytoplasm)
   Genes: Elovl6

674. Very-Long-Chain 3-Oxoacyl Coenzyme A Synthase (HMR_2530_EXP_7)
   Proton + Alpha-Linolenoyl Coenzyme A + Malonyl Coenzyme A + 1.59537 prot_A0A0R4J1P7 => 3-Oxoeicosa-Cis,Cis,Cis-11,14,17-Trienoyl Coenzyme A + Carbon Dioxide + Coenzyme A  (cytoplasm)
   Genes: Elovl2

675. Prostaglandin-Endoperoxide Synthase (HMR_2581_EXP_1)
   Proton + Nicotinamide Adenine Dinucleotide Phosphate - Reduced + 2 Oxygen + 0.00363418 prot_Q05769 + Timnodonic Acid C20:5, N-3 => Prostaglandin H3 + Water + Nicotinamide Adenine Dinucleotide Phosphate  (cytoplasm)
   Genes: Ptgs2

676. Prostaglandin-Endoperoxide Synthase (HMR_2581_EXP_2)
   Proton + Nicotinamide Adenine Dinucleotide Phosphate - Reduced + 2 Oxygen + 0.0036357 prot_P22437 + Timnodonic Acid C20:5, N-3 => Prostaglandin H3 + Water + Nicotinamide Adenine Dinucleotide Phosphate  (cytoplasm)
   Genes: Ptgs1

677. Prostaglandin-Endoperoxide Synthase (HMR_2581_EXP_3)
   Proton + Nicotinamide Adenine Dinucleotide Phosphate - Reduced + 2 Oxygen + 8.67019 prot_Q9D1E6 + Timnodonic Acid C20:5, N-3 => Prostaglandin H3 + Water + Nicotinamide Adenine Dinucleotide Phosphate  (cytoplasm)
   Genes: Tbcb

678. Long-Chain-Fatty-Acid Coenzyme A Ligase (HMR_2942_EXP_1)
   Adenosine Triphosphate [endoplasmic_reticulum] + Coenzyme A [endoplasmic_reticulum] + Dodecanoic Acid [endoplasmic_reticulum] + 1.50764 prot_Q9QUJ7 [cytoplasm] => Adenosine Monophosphate [endoplasmic_reticulum] + Lauroyl Coenzyme A [endoplasmic_reticulum] + Diphosphate [endoplasmic_reticulum]
   Genes: Acsl4

679. Long-Chain-Fatty-Acid Coenzyme A Ligase (HMR_2942_EXP_2)
   Adenosine Triphosphate [endoplasmic_reticulum] + Coenzyme A [endoplasmic_reticulum] + Dodecanoic Acid [endoplasmic_reticulum] + 386.645 prot_D3YZ56 [cytoplasm] => Adenosine Monophosphate [endoplasmic_reticulum] + Lauroyl Coenzyme A [endoplasmic_reticulum] + Diphosphate [endoplasmic_reticulum]
   Genes: Acsbg1

680. Long-Chain-Fatty-Acid Coenzyme A Ligase (HMR_2942_EXP_3)
   Adenosine Triphosphate [endoplasmic_reticulum] + Coenzyme A [endoplasmic_reticulum] + Dodecanoic Acid [endoplasmic_reticulum] + 14.3669 prot_D3Z4I4 [cytoplasm] => Adenosine Monophosphate [endoplasmic_reticulum] + Lauroyl Coenzyme A [endoplasmic_reticulum] + Diphosphate [endoplasmic_reticulum]
   Genes: Acsl3

681. Long-Chain-Fatty-Acid Coenzyme A Ligase (HMR_2942_EXP_4)
   Adenosine Triphosphate [endoplasmic_reticulum] + Coenzyme A [endoplasmic_reticulum] + Dodecanoic Acid [endoplasmic_reticulum] + 13.8719 prot_Q2XU92 [cytoplasm] => Adenosine Monophosphate [endoplasmic_reticulum] + Lauroyl Coenzyme A [endoplasmic_reticulum] + Diphosphate [endoplasmic_reticulum]
   Genes: Acsbg2

682. Long-Chain-Fatty-Acid Coenzyme A Ligase (HMR_2942_EXP_5)
   Adenosine Triphosphate [endoplasmic_reticulum] + Coenzyme A [endoplasmic_reticulum] + Dodecanoic Acid [endoplasmic_reticulum] + 5.5421 prot_O35488 [cytoplasm] => Adenosine Monophosphate [endoplasmic_reticulum] + Lauroyl Coenzyme A [endoplasmic_reticulum] + Diphosphate [endoplasmic_reticulum]
   Genes: Slc27a2

683. Long-Chain-Fatty-Acid Coenzyme A Ligase (HMR_2942_EXP_6)
   Adenosine Triphosphate [endoplasmic_reticulum] + Coenzyme A [endoplasmic_reticulum] + Dodecanoic Acid [endoplasmic_reticulum] + 0.00151309 prot_A0A1B0GRS8 [cytoplasm] => Adenosine Monophosphate [endoplasmic_reticulum] + Lauroyl Coenzyme A [endoplasmic_reticulum] + Diphosphate [endoplasmic_reticulum]
   Genes: Acsl1

684. Long-Chain-Fatty-Acid Coenzyme A Ligase (HMR_2942_EXP_7)
   Adenosine Triphosphate [endoplasmic_reticulum] + Coenzyme A [endoplasmic_reticulum] + Dodecanoic Acid [endoplasmic_reticulum] + 9.34967 prot_B1ARG5 [cytoplasm] => Adenosine Monophosphate [endoplasmic_reticulum] + Lauroyl Coenzyme A [endoplasmic_reticulum] + Diphosphate [endoplasmic_reticulum]
   Genes: Acsl6

685. Long-Chain-Fatty-Acid Coenzyme A Ligase (HMR_2942_EXP_8)
   Adenosine Triphosphate [endoplasmic_reticulum] + Coenzyme A [endoplasmic_reticulum] + Dodecanoic Acid [endoplasmic_reticulum] + 2457.99 prot_A0A286YCF3 [cytoplasm] => Adenosine Monophosphate [endoplasmic_reticulum] + Lauroyl Coenzyme A [endoplasmic_reticulum] + Diphosphate [endoplasmic_reticulum]
   Genes: Acsl5

686. Long-Chain-Fatty-Acid Coenzyme A Ligase (HMR_2943_EXP_1)
   Tridecanoic Acid [endoplasmic_reticulum] + Adenosine Triphosphate [endoplasmic_reticulum] + Coenzyme A [endoplasmic_reticulum] + 1.50764 prot_Q9QUJ7 [cytoplasm] => Tridecanoyl Coenzyme A [endoplasmic_reticulum] + Adenosine Monophosphate [endoplasmic_reticulum] + Diphosphate [endoplasmic_reticulum]
   Genes: Acsl4

687. Long-Chain-Fatty-Acid Coenzyme A Ligase (HMR_2943_EXP_2)
   Tridecanoic Acid [endoplasmic_reticulum] + Adenosine Triphosphate [endoplasmic_reticulum] + Coenzyme A [endoplasmic_reticulum] + 386.645 prot_D3YZ56 [cytoplasm] => Tridecanoyl Coenzyme A [endoplasmic_reticulum] + Adenosine Monophosphate [endoplasmic_reticulum] + Diphosphate [endoplasmic_reticulum]
   Genes: Acsbg1

688. Long-Chain-Fatty-Acid Coenzyme A Ligase (HMR_2943_EXP_3)
   Tridecanoic Acid [endoplasmic_reticulum] + Adenosine Triphosphate [endoplasmic_reticulum] + Coenzyme A [endoplasmic_reticulum] + 14.3669 prot_D3Z4I4 [cytoplasm] => Tridecanoyl Coenzyme A [endoplasmic_reticulum] + Adenosine Monophosphate [endoplasmic_reticulum] + Diphosphate [endoplasmic_reticulum]
   Genes: Acsl3

689. Long-Chain-Fatty-Acid Coenzyme A Ligase (HMR_2943_EXP_4)
   Tridecanoic Acid [endoplasmic_reticulum] + Adenosine Triphosphate [endoplasmic_reticulum] + Coenzyme A [endoplasmic_reticulum] + 13.64 prot_Q2XU92 [cytoplasm] => Tridecanoyl Coenzyme A [endoplasmic_reticulum] + Adenosine Monophosphate [endoplasmic_reticulum] + Diphosphate [endoplasmic_reticulum]
   Genes: Acsbg2

690. Long-Chain-Fatty-Acid Coenzyme A Ligase (HMR_2943_EXP_5)
   Tridecanoic Acid [endoplasmic_reticulum] + Adenosine Triphosphate [endoplasmic_reticulum] + Coenzyme A [endoplasmic_reticulum] + 5.5421 prot_O35488 [cytoplasm] => Tridecanoyl Coenzyme A [endoplasmic_reticulum] + Adenosine Monophosphate [endoplasmic_reticulum] + Diphosphate [endoplasmic_reticulum]
   Genes: Slc27a2

691. Long-Chain-Fatty-Acid Coenzyme A Ligase (HMR_2943_EXP_6)
   Tridecanoic Acid [endoplasmic_reticulum] + Adenosine Triphosphate [endoplasmic_reticulum] + Coenzyme A [endoplasmic_reticulum] + 0.00151309 prot_A0A1B0GRS8 [cytoplasm] => Tridecanoyl Coenzyme A [endoplasmic_reticulum] + Adenosine Monophosphate [endoplasmic_reticulum] + Diphosphate [endoplasmic_reticulum]
   Genes: Acsl1

692. Long-Chain-Fatty-Acid Coenzyme A Ligase (HMR_2943_EXP_7)
   Tridecanoic Acid [endoplasmic_reticulum] + Adenosine Triphosphate [endoplasmic_reticulum] + Coenzyme A [endoplasmic_reticulum] + 9.34967 prot_B1ARG5 [cytoplasm] => Tridecanoyl Coenzyme A [endoplasmic_reticulum] + Adenosine Monophosphate [endoplasmic_reticulum] + Diphosphate [endoplasmic_reticulum]
   Genes: Acsl6

693. Long-Chain-Fatty-Acid Coenzyme A Ligase (HMR_2943_EXP_8)
   Tridecanoic Acid [endoplasmic_reticulum] + Adenosine Triphosphate [endoplasmic_reticulum] + Coenzyme A [endoplasmic_reticulum] + 2457.99 prot_A0A286YCF3 [cytoplasm] => Tridecanoyl Coenzyme A [endoplasmic_reticulum] + Adenosine Monophosphate [endoplasmic_reticulum] + Diphosphate [endoplasmic_reticulum]
   Genes: Acsl5

694. Long-Chain-Fatty-Acid Coenzyme A Ligase (HMR_2944_EXP_1)
   Adenosine Triphosphate [endoplasmic_reticulum] + Coenzyme A [endoplasmic_reticulum] + 1.50764 prot_Q9QUJ7 [cytoplasm] + Tetradecanoic Acid [endoplasmic_reticulum] => Adenosine Monophosphate [endoplasmic_reticulum] + Diphosphate [endoplasmic_reticulum] + Myristoyl Coenzyme A [endoplasmic_reticulum]
   Genes: Acsl4

695. Long-Chain-Fatty-Acid Coenzyme A Ligase (HMR_2944_EXP_2)
   Adenosine Triphosphate [endoplasmic_reticulum] + Coenzyme A [endoplasmic_reticulum] + 386.645 prot_D3YZ56 [cytoplasm] + Tetradecanoic Acid [endoplasmic_reticulum] => Adenosine Monophosphate [endoplasmic_reticulum] + Diphosphate [endoplasmic_reticulum] + Myristoyl Coenzyme A [endoplasmic_reticulum]
   Genes: Acsbg1

696. Long-Chain-Fatty-Acid Coenzyme A Ligase (HMR_2944_EXP_3)
   Adenosine Triphosphate [endoplasmic_reticulum] + Coenzyme A [endoplasmic_reticulum] + 14.3669 prot_D3Z4I4 [cytoplasm] + Tetradecanoic Acid [endoplasmic_reticulum] => Adenosine Monophosphate [endoplasmic_reticulum] + Diphosphate [endoplasmic_reticulum] + Myristoyl Coenzyme A [endoplasmic_reticulum]
   Genes: Acsl3

697. Long-Chain-Fatty-Acid Coenzyme A Ligase (HMR_2944_EXP_4)
   Adenosine Triphosphate [endoplasmic_reticulum] + Coenzyme A [endoplasmic_reticulum] + 13.1483 prot_Q2XU92 [cytoplasm] + Tetradecanoic Acid [endoplasmic_reticulum] => Adenosine Monophosphate [endoplasmic_reticulum] + Diphosphate [endoplasmic_reticulum] + Myristoyl Coenzyme A [endoplasmic_reticulum]
   Genes: Acsbg2

698. Long-Chain-Fatty-Acid Coenzyme A Ligase (HMR_2944_EXP_5)
   Adenosine Triphosphate [endoplasmic_reticulum] + Coenzyme A [endoplasmic_reticulum] + 5.5421 prot_O35488 [cytoplasm] + Tetradecanoic Acid [endoplasmic_reticulum] => Adenosine Monophosphate [endoplasmic_reticulum] + Diphosphate [endoplasmic_reticulum] + Myristoyl Coenzyme A [endoplasmic_reticulum]
   Genes: Slc27a2

699. Long-Chain-Fatty-Acid Coenzyme A Ligase (HMR_2944_EXP_6)
   Adenosine Triphosphate [endoplasmic_reticulum] + Coenzyme A [endoplasmic_reticulum] + 0.00151309 prot_A0A1B0GRS8 [cytoplasm] + Tetradecanoic Acid [endoplasmic_reticulum] => Adenosine Monophosphate [endoplasmic_reticulum] + Diphosphate [endoplasmic_reticulum] + Myristoyl Coenzyme A [endoplasmic_reticulum]
   Genes: Acsl1

700. Long-Chain-Fatty-Acid Coenzyme A Ligase (HMR_2944_EXP_7)
   Adenosine Triphosphate [endoplasmic_reticulum] + Coenzyme A [endoplasmic_reticulum] + 9.34967 prot_B1ARG5 [cytoplasm] + Tetradecanoic Acid [endoplasmic_reticulum] => Adenosine Monophosphate [endoplasmic_reticulum] + Diphosphate [endoplasmic_reticulum] + Myristoyl Coenzyme A [endoplasmic_reticulum]
   Genes: Acsl6

701. Long-Chain-Fatty-Acid Coenzyme A Ligase (HMR_2944_EXP_8)
   Adenosine Triphosphate [endoplasmic_reticulum] + Coenzyme A [endoplasmic_reticulum] + 2457.99 prot_A0A286YCF3 [cytoplasm] + Tetradecanoic Acid [endoplasmic_reticulum] => Adenosine Monophosphate [endoplasmic_reticulum] + Diphosphate [endoplasmic_reticulum] + Myristoyl Coenzyme A [endoplasmic_reticulum]
   Genes: Acsl5

702. Long-Chain-Fatty-Acid Coenzyme A Ligase (HMR_2945_EXP_1)
   5Z-Tetradecenoic Acid [endoplasmic_reticulum] + Adenosine Triphosphate [endoplasmic_reticulum] + Coenzyme A [endoplasmic_reticulum] + 1.50764 prot_Q9QUJ7 [cytoplasm] => 5Z-Tetradecenoyl Coenzyme A [endoplasmic_reticulum] + Adenosine Monophosphate [endoplasmic_reticulum] + Diphosphate [endoplasmic_reticulum]
   Genes: Acsl4

703. Long-Chain-Fatty-Acid Coenzyme A Ligase (HMR_2945_EXP_2)
   5Z-Tetradecenoic Acid [endoplasmic_reticulum] + Adenosine Triphosphate [endoplasmic_reticulum] + Coenzyme A [endoplasmic_reticulum] + 386.645 prot_D3YZ56 [cytoplasm] => 5Z-Tetradecenoyl Coenzyme A [endoplasmic_reticulum] + Adenosine Monophosphate [endoplasmic_reticulum] + Diphosphate [endoplasmic_reticulum]
   Genes: Acsbg1

704. Long-Chain-Fatty-Acid Coenzyme A Ligase (HMR_2945_EXP_3)
   5Z-Tetradecenoic Acid [endoplasmic_reticulum] + Adenosine Triphosphate [endoplasmic_reticulum] + Coenzyme A [endoplasmic_reticulum] + 14.3669 prot_D3Z4I4 [cytoplasm] => 5Z-Tetradecenoyl Coenzyme A [endoplasmic_reticulum] + Adenosine Monophosphate [endoplasmic_reticulum] + Diphosphate [endoplasmic_reticulum]
   Genes: Acsl3

705. Long-Chain-Fatty-Acid Coenzyme A Ligase (HMR_2945_EXP_4)
   5Z-Tetradecenoic Acid [endoplasmic_reticulum] + Adenosine Triphosphate [endoplasmic_reticulum] + Coenzyme A [endoplasmic_reticulum] + 8.90564 prot_Q2XU92 [cytoplasm] => 5Z-Tetradecenoyl Coenzyme A [endoplasmic_reticulum] + Adenosine Monophosphate [endoplasmic_reticulum] + Diphosphate [endoplasmic_reticulum]
   Genes: Acsbg2

706. Long-Chain-Fatty-Acid Coenzyme A Ligase (HMR_2945_EXP_5)
   5Z-Tetradecenoic Acid [endoplasmic_reticulum] + Adenosine Triphosphate [endoplasmic_reticulum] + Coenzyme A [endoplasmic_reticulum] + 5.5421 prot_O35488 [cytoplasm] => 5Z-Tetradecenoyl Coenzyme A [endoplasmic_reticulum] + Adenosine Monophosphate [endoplasmic_reticulum] + Diphosphate [endoplasmic_reticulum]
   Genes: Slc27a2

707. Long-Chain-Fatty-Acid Coenzyme A Ligase (HMR_2945_EXP_6)
   5Z-Tetradecenoic Acid [endoplasmic_reticulum] + Adenosine Triphosphate [endoplasmic_reticulum] + Coenzyme A [endoplasmic_reticulum] + 0.00151309 prot_A0A1B0GRS8 [cytoplasm] => 5Z-Tetradecenoyl Coenzyme A [endoplasmic_reticulum] + Adenosine Monophosphate [endoplasmic_reticulum] + Diphosphate [endoplasmic_reticulum]
   Genes: Acsl1

708. Long-Chain-Fatty-Acid Coenzyme A Ligase (HMR_2945_EXP_7)
   5Z-Tetradecenoic Acid [endoplasmic_reticulum] + Adenosine Triphosphate [endoplasmic_reticulum] + Coenzyme A [endoplasmic_reticulum] + 9.34967 prot_B1ARG5 [cytoplasm] => 5Z-Tetradecenoyl Coenzyme A [endoplasmic_reticulum] + Adenosine Monophosphate [endoplasmic_reticulum] + Diphosphate [endoplasmic_reticulum]
   Genes: Acsl6

709. Long-Chain-Fatty-Acid Coenzyme A Ligase (HMR_2945_EXP_8)
   5Z-Tetradecenoic Acid [endoplasmic_reticulum] + Adenosine Triphosphate [endoplasmic_reticulum] + Coenzyme A [endoplasmic_reticulum] + 2457.99 prot_A0A286YCF3 [cytoplasm] => 5Z-Tetradecenoyl Coenzyme A [endoplasmic_reticulum] + Adenosine Monophosphate [endoplasmic_reticulum] + Diphosphate [endoplasmic_reticulum]
   Genes: Acsl5

710. Long-Chain-Fatty-Acid Coenzyme A Ligase (HMR_2946_EXP_1)
   Adenosine Triphosphate [endoplasmic_reticulum] + Coenzyme A [endoplasmic_reticulum] + 1.50764 prot_Q9QUJ7 [cytoplasm] + 9E-Tetradecenoic Acid (N-C14:1) [endoplasmic_reticulum] => 9E-Tetradecenoyl Coenzyme A [endoplasmic_reticulum] + Adenosine Monophosphate [endoplasmic_reticulum] + Diphosphate [endoplasmic_reticulum]
   Genes: Acsl4